# Non-homologous end-joining - Lysinibacillus sp. PLM2
KEGG pathway lyp03450
Organism: Lysinibacillus sp. PLM2 (Prokaryotes > Bacteria > Bacilli > Lysinibacillus)
Projected from a reference pathway through KEGG orthologs, so not all of it need apply to this organism.
Class: Genetic Information Processing > Replication and repair

Genes
- ku (MTP04_34920): non-homologous end joining protein Ku [K10979]
- ligd (MTP04_34930): bifunctional non-homologous end joining protein LigD [K01971; EC 6.5.1.1]
